AGORA2 Escherichia coli RN587 1: Nitrogen metabolism
Organism: Escherichia coli RN587 1
3 reactions and 2 genes.

reaction | equation | compartment | EC | gene rule | PMID
NODOx: nitric oxide dioxygenase | NADH + 2 Nitric oxide + 2 O2 → H+ + NAD+ + 2 Nitrate | cytosol | 1.14.12.17 | 670899.3.3384_88.peg | -
NODOy: nitric oxide dioxygenase | NADPH + 2 Nitric oxide + 2 O2 → H+ + NADP+ + 2 Nitrate | cytosol | 1.14.12.17 | 670899.3.3384_88.peg | -
UGLYCH: Ureidoglycolate hydrolase | H2O + 2 H+ + (-)-Ureidoglycolate → CO2 + glyoxylate + 2 Ammonium | cytosol | 3.5.3.19 | ECRN5871_RS21120 | -